Pathway: O-Antigen nucleotide sugar biosynthesis - Vibrio cholerae O1 MJ-1236
KEGG pathway vcj00541
Organism: Vibrio cholerae O1 MJ-1236 (Prokaryotes > Bacteria > other Gammaproteobacteria > Vibrio)
Projected from a reference pathway through KEGG orthologs, so not all of it need apply to this organism.
Class: Metabolism > Glycan biosynthesis and metabolism

## ADP-LDmanHep biosynthesis, sedoheptulose-7P => ADP-LDmanHep (module M00064, complete in this genome)
Step 1: Sedoheptulose 7-phosphate <=> D-glycero-beta-D-manno-Heptose 7-phosphate (R05645, EC 5.3.1.28). Catalysed by D-sedoheptulose 7-phosphate isomerase: VCD_002110.
Step 2: D-glycero-beta-D-manno-Heptose 7-phosphate => D-glycero-beta-D-manno-Heptose 1,7-bisphosphate. ATP + D-glycero-beta-D-manno-Heptose 7-phosphate <=> ADP + D-glycero-beta-D-manno-Heptose 1,7-bisphosphate (R05646, EC 2.7.1.167). Catalysed by D-beta-D-heptose 7-phosphate kinase / D-beta-D-heptose 1-phosphate adenosyltransferase: VCD_001918.
Step 3: D-glycero-beta-D-manno-Heptose 1,7-bisphosphate => D-glycero-beta-D-manno-Heptose 1-phosphate. D-glycero-beta-D-manno-Heptose 1,7-bisphosphate + H2O <=> D-glycero-beta-D-manno-Heptose 1-phosphate + Orthophosphate (R05647, EC 3.1.3.82). Catalysed by D-glycero-D-manno-heptose 1,7-bisphosphate phosphatase: VCD_003424.
Step 4: D-glycero-beta-D-manno-Heptose 1-phosphate => ADP-D-glycero-beta-D-manno-heptose. ATP + D-glycero-beta-D-manno-Heptose 1-phosphate <=> Diphosphate + ADP-D-glycero-beta-D-manno-heptose (R05644, EC 2.7.7.70). Catalysed by D-beta-D-heptose 7-phosphate kinase / D-beta-D-heptose 1-phosphate adenosyltransferase: VCD_001918.
Step 5: ADP-D-glycero-beta-D-manno-heptose <=> ADP-L-glycero-beta-D-manno-heptose (R05176, EC 5.1.3.20). Catalysed by ADP-L-glycero-D-manno-heptose 6-epimerase: VCD_001377.

## CMP-KDO biosynthesis, ribulose-5P => CMP-KDO (module M00063, complete in this genome)
Step 1: D-Ribulose 5-phosphate <=> D-Arabinose 5-phosphate. D-Arabinose 5-phosphate <=> D-Ribulose 5-phosphate (R01530, EC 5.3.1.13). Catalysed by arabinose-5-phosphate isomerase: VCD_001836.
Step 2: D-Arabinose 5-phosphate => 3-Deoxy-D-manno-octulosonate 8-phosphate. 3-Deoxy-D-manno-octulosonate 8-phosphate + Orthophosphate <=> Phosphoenolpyruvate + D-Arabinose 5-phosphate + H2O (R03254, EC 2.5.1.55). Catalysed by 2-dehydro-3-deoxyphosphooctonate aldolase (KDO 8-P synthase): VCD_002203.
Step 3: 3-Deoxy-D-manno-octulosonate 8-phosphate => 3-Deoxy-D-manno-octulosonate. 3-Deoxy-D-manno-octulosonate 8-phosphate + H2O <=> 3-Deoxy-D-manno-octulosonate + Orthophosphate (R03350, EC 3.1.3.45). Catalysed by 3-deoxy-D-manno-octulosonate 8-phosphate phosphatase (KDO 8-P phosphatase): VCD_001835.
Step 4: 3-Deoxy-D-manno-octulosonate => CMP-3-deoxy-D-manno-octulosonate. CTP + 3-Deoxy-D-manno-octulosonate <=> Diphosphate + CMP-3-deoxy-D-manno-octulosonate (R03351, EC 2.7.7.38). Catalysed by 3-deoxy-manno-octulosonate cytidylyltransferase (CMP-KDO synthetase): VCD_002487.

## GDP-D-Rha4N biosynthesis, Fru-6P => GDP-D-Rha4N (module M01006, complete in this genome)
Step 1: D-Fructose 6-phosphate => D-Mannose 6-phosphate. D-Mannose 6-phosphate <=> D-Fructose 6-phosphate (R00772, EC 5.3.1.8). Catalysed by mannose-1-phosphate guanylyltransferase / mannose-6-phosphate isomerase: VCD_001376.
Step 2: D-Mannose 6-phosphate <=> D-Mannose 1-phosphate (R01818, EC 5.4.2.8). Catalysed by phosphomannomutase: VCD_000299, VCD_001375.
Step 3: D-Mannose 1-phosphate <=> GDP-mannose. GTP + D-Mannose 1-phosphate <=> Diphosphate + GDP-mannose (R00885, EC 2.7.7.13). Catalysed by mannose-1-phosphate guanylyltransferase / mannose-6-phosphate isomerase: VCD_001376.
Step 4: GDP-mannose => GDP-4-dehydro-6-deoxy-D-mannose. GDP-mannose <=> GDP-4-dehydro-6-deoxy-D-mannose + H2O (R00888, EC 4.2.1.47). Catalysed by GDPmannose 4,6-dehydratase: VCD_001374.
Step 5: GDP-4-dehydro-6-deoxy-D-mannose => GDP-4-amino-4,6-dideoxy-alpha-D-mannose. GDP-4-amino-4,6-dideoxy-alpha-D-mannose + 2-Oxoglutarate <=> GDP-4-dehydro-6-deoxy-D-mannose + L-Glutamate (R10460, EC 2.6.1.102). Catalysed by perosamine synthetase: VCD_001373.

## UDP-QuiNAc biosynthesis, UDP-GlcNAc => UDP-QuiNAc (module M01009, complete in this genome)
Step 1: UDP-N-acetyl-alpha-D-glucosamine => UDP-2-acetamido-4-dehydro-2,6-dideoxyglucose. UDP-N-acetyl-alpha-D-glucosamine <=> UDP-2-acetamido-4-dehydro-2,6-dideoxyglucose + H2O (R10266, EC 4.2.1.135). Catalysed by UDP-N-acetylglucosamine 4,6-dehydratase: VCD_001361.
Step 2: UDP-2-acetamido-4-dehydro-2,6-dideoxyglucose => UDP-2-acetamido-2,6-dideoxy-alpha-D-glucose. UDP-2-acetamido-4-dehydro-2,6-dideoxyglucose + NADPH + H+ <=> UDP-2-acetamido-2,6-dideoxy-alpha-D-glucose + NADP+ (R12556, EC 1.1.1.426). Catalysed by UDP-N-acetyl-alpha-D-quinovosamine dehydrogenase: VCD_001360. Alternatively: UDP-2-acetamido-4-dehydro-2,6-dideoxyglucose + NADH + H+ <=> UDP-2-acetamido-2,6-dideoxy-alpha-D-glucose + NAD+ (R12760, EC 1.1.1.426). Catalysed by UDP-N-acetyl-alpha-D-quinovosamine dehydrogenase: VCD_001360.

## UDP-ManNAcA biosynthesis, UDP-GlcNAc => UDP-ManNAcA (module M01014, complete in this genome)
Step 1: UDP-N-acetyl-alpha-D-glucosamine <=> UDP-N-acetyl-D-mannosamine (R00420, EC 5.1.3.14). Catalysed by UDP-N-acetylglucosamine 2-epimerase (non-hydrolysing): VCD_003417.
Step 2: UDP-N-acetyl-D-mannosamine => UDP-N-acetyl-D-mannosaminouronate. UDP-N-acetyl-D-mannosamine + 2 NAD+ + H2O <=> UDP-N-acetyl-D-mannosaminouronate + 2 NADH + 2 H+ (R03317, EC 1.1.1.336). Catalysed by UDP-N-acetyl-D-mannosaminuronic acid dehydrogenase: VCD_003416.

## GDP-DDmanHep biosynthesis, sedoheptulose-7P => GDP-DDmanHep (module M01028, partly present)
Step 1: Sedoheptulose 7-phosphate <=> D-glycero-alpha-D-manno-Heptose 7-phosphate (R09769, EC 5.3.1.28). Catalysed by D-sedoheptulose 7-phosphate isomerase: VCD_002110.
Step 2: D-glycero-alpha-D-manno-Heptose 7-phosphate => D-glycero-alpha-D-manno-Heptose 1,7-bisphosphate. Reaction R09770. No gene is listed for this step.
Step 3: D-glycero-alpha-D-manno-Heptose 1,7-bisphosphate => D-glycero-alpha-D-manno-Heptose 1-phosphate. D-glycero-alpha-D-manno-Heptose 1,7-bisphosphate + H2O <=> D-glycero-alpha-D-manno-Heptose 1-phosphate + Orthophosphate (R09771, EC 3.1.3.83). Catalysed by D-glycero-D-manno-heptose 1,7-bisphosphate phosphatase: VCD_003424.
Step 4: D-glycero-alpha-D-manno-Heptose 1-phosphate => GDP-D-glycero-alpha-D-manno-heptose. Reaction R09772. No gene is listed for this step.

## Further reactions
* UDP-glucose => UDP-glucuronate. UDP-glucose + H2O + 2 NAD+ <=> UDP-glucuronate + 2 NADH + 2 H+ (R00286, EC 1.1.1.22). Catalysed by UDPglucose 6-dehydrogenase: VCD_000542.
* N-Acetyl-D-mannosamine => N-Acetyl-D-mannosamine 6-phosphate. ATP + N-Acetyl-D-mannosamine <=> ADP + N-Acetyl-D-mannosamine 6-phosphate (R02705, EC 2.7.1.60). Catalysed by N-acylmannosamine kinase: VCD_002589.
* N-Acetylneuraminate => N-Acetyl-D-mannosamine. N-Acetylneuraminate <=> N-Acetyl-D-mannosamine + Pyruvate (R01811, EC 4.1.3.3). Catalysed by N-acetylneuraminate lyase: VCD_002594.
* D-Glucose 1-phosphate <=> UDP-glucose. UTP + D-Glucose 1-phosphate <=> Diphosphate + UDP-glucose (R00289, EC 2.7.7.9). Catalysed by UTP--glucose-1-phosphate uridylyltransferase: VCD_001228.
* N-Acetyl-alpha-D-glucosamine 1-phosphate => UDP-N-acetyl-alpha-D-glucosamine. UTP + N-Acetyl-alpha-D-glucosamine 1-phosphate <=> Diphosphate + UDP-N-acetyl-alpha-D-glucosamine (R00416, EC 2.7.7.23). Catalysed by bifunctional UDP-N-acetylglucosamine pyrophosphorylase / glucosamine-1-phosphate N-acetyltransferase: VCD_001458.

## Modules complete in this genome
* CMP-KDO biosynthesis, ribulose-5P => CMP-KDO (M00063)
* ADP-LDmanHep biosynthesis, sedoheptulose-7P => ADP-LDmanHep (M00064)
* GDP-D-Rha4N biosynthesis, Fru-6P => GDP-D-Rha4N (M01006)
* UDP-QuiNAc biosynthesis, UDP-GlcNAc => UDP-QuiNAc (M01009)
* UDP-ManNAcA biosynthesis, UDP-GlcNAc => UDP-ManNAcA (M01014)
